Galactose metabolism - Salmonella enterica subsp. enterica serovar Typhimurium var. 5- CFSAN001921
KEGG pathway setc00052
Organism: Salmonella enterica subsp. enterica serovar Typhimurium var. 5- CFSAN001921 (Prokaryotes > Bacteria > Enterobacteria > Salmonella)
Projected from a reference pathway through KEGG orthologs, so not all of it need apply to this organism.
Class: Metabolism > Carbohydrate metabolism

[Galactose degradation, Leloir pathway, galactose => alpha-D-glucose-1P (module M00632, complete in this genome)]
1) D-Galactose <=> alpha-D-Galactose (R10619, EC 5.1.3.3). Catalysed by aldose 1-epimerase: galM (CFSAN001921_13160), CFSAN001921_20340.
2) alpha-D-Galactose => alpha-D-Galactose 1-phosphate. ATP + alpha-D-Galactose <=> ADP + alpha-D-Galactose 1-phosphate (R01092, EC 2.7.1.6). Catalysed by galactokinase: CFSAN001921_13155.
3) alpha-D-Galactose 1-phosphate + UDP-glucose <=> UDP-alpha-D-galactose + D-Glucose 1-phosphate. UDP-glucose + alpha-D-Galactose 1-phosphate <=> D-Glucose 1-phosphate + UDP-alpha-D-galactose (R00955, EC 2.7.7.12). Catalysed by UDPglucose--hexose-1-phosphate uridylyltransferase: CFSAN001921_13150.
4) UDP-alpha-D-galactose <=> UDP-glucose. UDP-glucose <=> UDP-alpha-D-galactose (R00291, EC 5.1.3.2). Catalysed by UDP-glucose 4-epimerase: CFSAN001921_13145.

[Galactonate degradation, De Ley-Doudoroff pathway, galactonate => glycerate-3P (module M00552, complete in this genome)]
1) D-Galactonate => 2-Dehydro-3-deoxy-D-galactonate. D-Galactonate <=> 2-Dehydro-3-deoxy-D-galactonate + H2O (R03033, EC 4.2.1.6). Catalysed by galactonate dehydratase: CFSAN001921_21285, CFSAN001921_05430.
2) 2-Dehydro-3-deoxy-D-galactonate => 2-Dehydro-3-deoxy-6-phospho-D-galactonate. ATP + 2-Dehydro-3-deoxy-D-galactonate <=> ADP + 2-Dehydro-3-deoxy-6-phospho-D-galactonate (R03387, EC 2.7.1.58). Catalysed by 2-dehydro-3-deoxygalactonokinase: CFSAN001921_21275.
3) 2-Dehydro-3-deoxy-6-phospho-D-galactonate => D-Glyceraldehyde 3-phosphate. 2-Dehydro-3-deoxy-6-phospho-D-galactonate <=> Pyruvate + D-Glyceraldehyde 3-phosphate (R01064, EC 4.1.2.21). Catalysed by 2-dehydro-3-deoxyphosphogalactonate aldolase: CFSAN001921_21280.
4) D-Glyceraldehyde 3-phosphate => 3-Phospho-D-glyceroyl phosphate. D-Glyceraldehyde 3-phosphate + Orthophosphate + NAD+ <=> 3-Phospho-D-glyceroyl phosphate + NADH + H+ (R01061, EC 1.2.1.12). Catalysed by glyceraldehyde 3-phosphate dehydrogenase (phosphorylating): CFSAN001921_10705.
5) 3-Phospho-D-glyceroyl phosphate => 3-Phospho-D-glycerate. ATP + 3-Phospho-D-glycerate <=> ADP + 3-Phospho-D-glyceroyl phosphate (R01512, EC 2.7.2.3). Catalysed by phosphoglycerate kinase: CFSAN001921_01685.

[Further reactions]
  UDP-alpha-D-galactose <=> UDP-alpha-D-galactofuranose (R00505, EC 5.4.99.9). Catalysed by UDP-galactopyranose mutase: CFSAN001921_13430.
  D-Tagatose <=> D-Tagatose 6-phosphate. ATP + D-Tagatose <=> ADP + D-Tagatose 6-phosphate (R02927, EC 2.7.1.101). Catalysed by tagatose kinase: CFSAN001921_00755.
  D-Tagatose 6-phosphate <=> D-Tagatose 1,6-bisphosphate. D-Tagatose 6-phosphate + ATP <=> D-Tagatose 1,6-bisphosphate + ADP (R03236, EC 2.7.1.11). Catalysed by 6-phosphofructokinase 1: CFSAN001921_20110; 6-phosphofructokinase 2: CFSAN001921_10525.
  D-Tagatose 1,6-bisphosphate <=> Glycerone phosphate + D-Glyceraldehyde 3-phosphate (R01069, EC 4.1.2.40). Catalysed by tagatose 1,6-diphosphate aldolase GatY/KbaY: gatY (CFSAN001921_00745); D-tagatose-1,6-bisphosphate aldolase subunit GatZ/KbaZ: CFSAN001921_00725.
  D-Tagatose 6-phosphate <=> D-Tagatose 1,6-bisphosphate. CTP + D-Tagatose 6-phosphate <=> CDP + D-Tagatose 1,6-bisphosphate (R03237, EC 2.7.1.11). Catalysed by 6-phosphofructokinase 1: CFSAN001921_20110; 6-phosphofructokinase 2: CFSAN001921_10525.
  D-Tagatose 6-phosphate <=> D-Tagatose 1,6-bisphosphate. UTP + D-Tagatose 6-phosphate <=> UDP + D-Tagatose 1,6-bisphosphate (R03238, EC 2.7.1.11). Catalysed by 6-phosphofructokinase 1: CFSAN001921_20110; 6-phosphofructokinase 2: CFSAN001921_10525.
  D-Tagatose 6-phosphate <=> D-Tagatose 1,6-bisphosphate. ITP + D-Tagatose 6-phosphate <=> IDP + D-Tagatose 1,6-bisphosphate (R03239, EC 2.7.1.11). Catalysed by 6-phosphofructokinase 1: CFSAN001921_20110; 6-phosphofructokinase 2: CFSAN001921_10525.
  Galactitol => Galactitol 1-phosphate. Galactitol + Protein N(pi)-phospho-L-histidine <=> Galactitol 1-phosphate + Protein histidine (R05570, EC 2.7.1.200). Catalysed by galactitol PTS system EIIA component: CFSAN001921_21525, CFSAN001921_00720, CFSAN001921_09020; galactitol PTS system EIIB component: CFSAN001921_21530, CFSAN001921_00715, CFSAN001921_09035; galactitol PTS system EIIC component: gatC (CFSAN001921_21535), CFSAN001921_09030, gatC (CFSAN001921_00710).
  Galactitol 1-phosphate => D-Tagatose 6-phosphate. Galactitol 1-phosphate + NAD+ <=> D-Tagatose 6-phosphate + NADH + H+ (R05571, EC 1.1.1.251). Catalysed by galactitol-1-phosphate 5-dehydrogenase: CFSAN001921_00705.
  alpha-D-Glucose <=> alpha-D-Glucose 6-phosphate. ATP + alpha-D-Glucose <=> ADP + alpha-D-Glucose 6-phosphate (R01786, EC 2.7.1.2). Catalysed by glucokinase: glk (CFSAN001921_04760).
  alpha-D-Galactosyl-(1->3)-1D-myo-inositol <=> D-Galactose + myo-Inositol. alpha-D-Galactosyl-(1->3)-1D-myo-inositol + H2O <=> myo-Inositol + D-Galactose (R01194, EC 3.2.1.22). Catalysed by alpha-galactosidase: CFSAN001921_18915.
  Raffinose => Sucrose. Raffinose + H2O <=> D-Galactose + Sucrose (R01103, EC 3.2.1.22). Catalysed by alpha-galactosidase: CFSAN001921_18915.
  Sucrose => D-Glucose + D-Fructose. Sucrose + H2O <=> D-Fructose + D-Glucose (R00801, EC 3.2.1.20). Catalysed by alpha-glucosidase: CFSAN001921_15030.
  Melibiose => D-Galactose + D-Glucose. Melibiose + H2O <=> D-Galactose + D-Glucose (R01101, EC 3.2.1.22). Catalysed by alpha-galactosidase: CFSAN001921_18915.
  Stachyose => D-Galactose + Raffinose. Stachyose + H2O <=> Raffinose + D-Galactose (R03634, EC 3.2.1.22). Catalysed by alpha-galactosidase: CFSAN001921_18915.
  D-Gal alpha 1->6D-Gal alpha 1->6D-Glucose => Melibiose + D-Galactose. D-Gal alpha 1->6D-Gal alpha 1->6D-Glucose + H2O <=> D-Galactose + Melibiose (R05549, EC 3.2.1.22). Catalysed by alpha-galactosidase: CFSAN001921_18915.
  D-Glucose 1-phosphate <=> UDP-glucose. UTP + D-Glucose 1-phosphate <=> Diphosphate + UDP-glucose (R00289, EC 2.7.7.9). Catalysed by UTP--glucose-1-phosphate uridylyltransferase: CFSAN001921_08325, CFSAN001921_06290.
  D-Glucose 1-phosphate <=> alpha-D-Glucose 6-phosphate (R00959, EC 5.4.2.2). Catalysed by phosphoglucomutase: CFSAN001921_13540.
  3-beta-D-Galactosyl-sn-glycerol <=> Glycerol + D-Galactose. 3-beta-D-Galactosyl-sn-glycerol + H2O <=> D-Galactose + Glycerol (R01104, EC 3.2.1.22). Catalysed by alpha-galactosidase: CFSAN001921_18915.
  Epimelibiose <=> D-Mannose + D-Galactose. Epimelibiose + H2O <=> D-Mannose + D-Galactose (R01329, EC 3.2.1.22). Catalysed by alpha-galactosidase: CFSAN001921_18915.
  Melibiitol <=> D-Sorbitol + D-Galactose. Melibiitol + H2O <=> D-Sorbitol + D-Galactose (R02926, EC 3.2.1.22). Catalysed by alpha-galactosidase: CFSAN001921_18915.

[Modules complete in this genome]
  Galactonate degradation, De Ley-Doudoroff pathway, galactonate => glycerate-3P (M00552)
  Galactose degradation, Leloir pathway, galactose => alpha-D-glucose-1P (M00632)
  UDP-Gal biosynthesis, Gal => UDP-Gal (M00554)
  UDP-Galf biosynthesis, UDP-Glc => UDP-Galf (M01004)
